AGORA 1.03 Pediococcus acidilactici DSM 20284: Purine catabolism
Organism: Pediococcus acidilactici DSM 20284
13 reactions and 12 genes.

1. 5aizc decarboxylase
   5-amino-1-(5-phospho-D-ribosyl)imidazole-4-carboxylate + H+ => 5-amino-1-(5-phospho-D-ribosyl)imidazole + CO2  (cytosol)
   Genes: (862514.3.peg.445 and 862514.3.peg.446) or 862514.3.peg.812

2. Adenosine Deaminase, EC 3.5.4.4
   Adenosine + H2O + H+ => Inosine + Ammonium  (cytosol)
   Genes: 862514.3.peg.1726

3. Purine-Nucleoside Phosphorylase (Inosine), EC 2.4.2.1, 2.4.2.15
   Inosine + phosphate <=> Hypoxanthine + alpha-D-Ribose 1-phosphate  (cytosol)
   Genes: 862514.3.peg.1474

4. Purine-Nucleoside Phosphorylase (Deoxyinosine), EC 2.4.2.1, 2.4.2.4
   Deoxyinosine + phosphate <=> 2-Deoxy-D-ribose 1-phosphate + Hypoxanthine  (cytosol)
   Genes: 862514.3.peg.1474

5. Purine-Nucleoside Phosphorylase (Deoxyadenosine), EC 2.4.2.1
   2-deoxyadenosine + phosphate <=> 2-Deoxy-D-ribose 1-phosphate + Adenine  (cytosol)
   Genes: 862514.3.peg.1474

6. Purine-Nucleoside Phosphorylase (Deoxyguanosine), EC 2.4.2.1, 2.4.2.4
   Deoxyguanosine + phosphate <=> 2-Deoxy-D-ribose 1-phosphate + Guanine  (cytosol)
   Genes: 862514.3.peg.1474

7. Guanine Deaminase, EC 3.5.4.3
   Guanine + H2O + H+ => Ammonium + Xanthine  (cytosol)
   Genes: 862514.3.peg.1085

8. xanthine phosphoribosyltransferase, EC 2.4.2.22, 2.4.2.8
   5-Phospho-alpha-D-ribose 1-diphosphate + Xanthine => Diphosphate + Xanthosine 5-phosphate  (cytosol)
   Genes: 862514.3.peg.813 or 862514.3.peg.974

9. Purine-Nucleoside Phosphorylase (Guanosine), EC 2.4.2.1, 2.4.2.15
   Guanosine + phosphate <=> Guanine + alpha-D-Ribose 1-phosphate  (cytosol)
   Genes: 862514.3.peg.1474

10. adenosine hydrolase, EC 3.2.2.1, 3.2.2.7, 3.2.2.8
   Adenosine + H2O => Adenine + D-ribose  (cytosol)
   Genes: 862514.3.peg.1163 or 862514.3.peg.1742 or (862514.3.peg.866 and 862514.3.peg.867)

11. R06605 (unclear reaction, KEGG)
   5-Hydroxy-2-oxo-4-ureido-2,5-dihydro-1H-imidazole-5-carboxylate + H+ => (R)-Allantoin + CO2  (cytosol)

12. 2-oxo-4-hydroxy-4-carboxy-5-ureidoimidazoline decarboxylase
   5-Hydroxy-2-oxo-4-ureido-2,5-dihydro-1H-imidazole-5-carboxylate + H+ => Allantoin + CO2  (cytosol)

13. RE3352C
   5-Hydroxyisourate + H2O <=> Allantoin + CO2  (cytosol)

Genes: 862514.3.peg.445, 862514.3.peg.446, 862514.3.peg.812, 862514.3.peg.1726, 862514.3.peg.1163, 862514.3.peg.1742, 862514.3.peg.866, 862514.3.peg.867, 862514.3.peg.1085, 862514.3.peg.1474, 862514.3.peg.813, 862514.3.peg.974